One subsystem of Path2Models BMID000000140671, a genome-scale metabolic model of Clostridium botulinum (strain Okra / Type B1): 8 reactions and 17 genes.
The model assigns no subsystems; reactions are grouped by the KEGG pathway of their KEGG reaction, so a group may be only a fragment of its pathway. Arrows are two-way because the pipeline did not curate directions.

1. Acetyl-CoA:carbon-dioxide ligase (ADP-forming), EC 6.4.1.2
   H(+) + malonyl-CoA(5-) + ADP + phosphate ⇌ acetyl-CoA(4-) + ATP + bicarbonate  (intracellular)
   Genes: CLD_0888 or CLD_0890 or CLD_0891 or CLD_0892

2. Acetyl-CoA:acetyl-CoA C-acetyltransferase, EC 2.3.1.16, 2.3.1.9
   CoA + acetoacetyl-CoA(4-) ⇌ 2 acetyl-CoA(4-)  (intracellular)
   Genes: CLD_1331

3. Acetoacetyl-CoA:acetate CoA-transferase, EC 2.8.3.8
   acetoacetate + acetyl-CoA(4-) ⇌ acetoacetyl-CoA(4-) + acetate  (intracellular)
   Genes: CLD_1722 or CLD_1723

4. ATP:propanoate phosphotransferase, EC 2.7.2.1, 2.7.2.15
   ATP + propionate ⇌ propanoyl phosphate + ADP  (intracellular)
   Genes: CLD_2181

5. propanoyl-CoA:phosphate propanoyltransferase, EC 2.3.1.8, 2.3.1.n10
   CoA + propanoyl phosphate ⇌ propionyl-CoA(4-) + phosphate  (intracellular)
   Genes: CLD_2180 or CLD_2534

6. propanoyl-CoA:formate C-propanoyltransferase, EC 2.3.1.54
   formate + propionyl-CoA(4-) ⇌ CoA + 2-oxobutanoate  (intracellular)
   Genes: CLD_1316 or CLD_1348 or CLD_2523

7. 2-Hydroxybutyrate:NAD+ oxidoreductase, EC 1.1.1.27
   H(+) + NADH(2-) + 2-oxobutanoate ⇌ 2-hydroxybutyrate + NAD(+)  (intracellular)
   Genes: CLD_3035

8. Propane-1,3-diol:NAD+ 1-oxidoreductase, EC 1.1.1.1, 1.1.1.202
   H(+) + NADH(2-) + propanal ⇌ propan-1-ol + NAD(+)  (intracellular)
   Genes: MetaCyc_GCNI_411_MONOMER or MetaCyc_GCNI_1502_MONOMER or MetaCyc_GCNI_2098_MONOMER

Genes: CLD_1331, CLD_0888, CLD_0890, CLD_0891, CLD_0892, CLD_2180, CLD_2534, CLD_1316, CLD_1348, CLD_2523, CLD_2181, CLD_1722, CLD_1723, CLD_3035, MetaCyc_GCNI_411_MONOMER, MetaCyc_GCNI_1502_MONOMER, MetaCyc_GCNI_2098_MONOMER

Subsystem: Propanoate metabolism